Pathway: Glycerophospholipid metabolism - Francisella tularensis subsp. tularensis FSC198
KEGG pathway ftf00564
Organism: Francisella tularensis subsp. tularensis FSC198 (Prokaryotes > Bacteria > other Gammaproteobacteria > Francisella)
Genes are placed on KEGG's reference pathway by orthology. The organism may not use every step.
Class: Metabolism > Lipid metabolism

Phosphatidylethanolamine (PE) biosynthesis, PA => PS => PE (module M00093, complete in this genome)
Step 1: Phosphatidate => CDP-diacylglycerol. CTP + Phosphatidate <=> Diphosphate + CDP-diacylglycerol (R01799, EC 2.7.7.41). Catalysed by phosphatidate cytidylyltransferase: cdsA (FTF0318).
Step 2: CDP-diacylglycerol => Phosphatidylserine. CDP-diacylglycerol + L-Serine <=> CMP + Phosphatidylserine (R01800, EC 2.7.8.8). Catalysed by CDP-diacylglycerol---serine O-phosphatidyltransferase: FTF0835.
Step 3: Phosphatidylserine => Phosphatidylethanolamine. Phosphatidylserine <=> Phosphatidylethanolamine + CO2 (R02055, EC 4.1.1.65). Catalysed by phosphatidylserine decarboxylase: psd (FTF0384c).

Further reactions
- Phosphatidylcholine => Choline phosphate + 1,2-Diacyl-sn-glycerol. Phosphatidylcholine + H2O <=> 1,2-Diacyl-sn-glycerol + Choline phosphate (R01312, EC 3.1.4.3). Catalysed by phospholipase C: acpA (FTF0221).
- sn-Glycero-3-phosphocholine => sn-Glycerol 3-phosphate + Choline. sn-Glycero-3-phosphocholine + H2O <=> Choline + sn-Glycerol 3-phosphate (R01030, EC 3.1.4.46). Catalysed by glycerophosphoryl diester phosphodiesterase: FTF0726c, glpQ (FTF1132c).
- sn-Glycerol 3-phosphate <=> Glycerone phosphate. sn-Glycerol 3-phosphate + NAD+ <=> Glycerone phosphate + NADH + H+ (R00842, EC 1.1.1.94). Catalysed by glycerol-3-phosphate dehydrogenase (NAD(P)+): gpsA (FTF0871).
- 1-Acyl-sn-glycerol 3-phosphate => Phosphatidate. Phosphatidate + CoA <=> 1-Acyl-sn-glycerol 3-phosphate + Acyl-CoA (R02241, EC 2.3.1.51). Catalysed by 1-acyl-sn-glycerol-3-phosphate acyltransferase: FTF1762c, FTF1763c.
- sn-Glycerol 3-phosphate <=> Glycerone phosphate. sn-Glycerol 3-phosphate + NADP+ <=> Glycerone phosphate + NADPH + H+ (R00844, EC 1.1.1.94). Catalysed by glycerol-3-phosphate dehydrogenase (NAD(P)+): gpsA.
- sn-Glycerol 3-phosphate <=> Glycerone phosphate. sn-Glycerol 3-phosphate + FAD <=> Glycerone phosphate + FADH2 (R00848, EC 1.1.5.3). Catalysed by glycerol-3-phosphate dehydrogenase: glpA (FTF0132).
- sn-Glycerol 3-phosphate => 1-Acyl-sn-glycerol 3-phosphate. Acyl phosphate + sn-Glycerol 3-phosphate <=> 1-Acyl-sn-glycerol 3-phosphate + Orthophosphate (R12241, EC 2.3.1.275). Catalysed by acyl phosphate:glycerol-3-phosphate acyltransferase: ygiH (FTF1123).
- Phosphatidylethanolamine => Ethanolamine phosphate + 1,2-Diacyl-sn-glycerol. Phosphatidylethanolamine + H2O <=> 1,2-Diacyl-sn-glycerol + Ethanolamine phosphate (R02052, EC 3.1.4.3). Catalysed by phospholipase C: acpA.
- sn-Glycero-3-phosphoethanolamine => Ethanolamine + sn-Glycerol 3-phosphate. sn-Glycero-3-phosphoethanolamine + H2O <=> Ethanolamine + sn-Glycerol 3-phosphate (R01470, EC 3.1.4.46). Catalysed by glycerophosphoryl diester phosphodiesterase: FTF0726c, glpQ.
- CDP-diacylglycerol => Phosphatidylglycerophosphate. CDP-diacylglycerol + sn-Glycerol 3-phosphate <=> CMP + Phosphatidylglycerophosphate (R01801, EC 2.7.8.5). Catalysed by CDP-diacylglycerol---glycerol-3-phosphate 3-phosphatidyltransferase: pgsA (FTF0320).
- Phosphatidylglycerol => 1,2-Diacyl-sn-glycerol + 1,2-Diacyl-sn-glycerol. Phosphatidylglycerol + H2O <=> 1,2-Diacyl-sn-glycerol + sn-Glycerol 3-phosphate (R02027, EC 3.1.4.3). Catalysed by phospholipase C: acpA.
- Phosphatidylglycerol => Cardiolipin. 2 Phosphatidylglycerol <=> Cardiolipin + Glycerol (R07390, EC 2.7.8.-). Catalysed by cardiolipin synthase A/B: ybhO (FTF0997).
- CDP-diacylglycerol => Phosphatidylcholine. CDP-diacylglycerol + Choline <=> CMP + Phosphatidylcholine (R05794, EC 2.7.8.24). Catalysed by phosphatidylcholine synthase: pcs (FTF1563).

Modules complete in this genome
- Phosphatidylethanolamine (PE) biosynthesis, PA => PS => PE (M00093)
